One subsystem of KBase model GCF_000255135.1, a genome-scale metabolic model of Marinitoga piezophila KA3: 4 reactions and 2 genes.
The model file names no subsystems; reactions are grouped by the subsystem or pathway that their identifiers have in BiGG, VMH, KEGG or MetaCyc, so a group may be only a fragment of its pathway.

1. 3-Isopropylmalate hydro-lyase, EC 4.2.1.33
   3-Isopropylmalate <-> H2O + 2-Isopropylmaleate  (cytosol)
   Genes: MARPI_RS09740 or MARPI_RS09745 or (MARPI_RS09745 and MARPI_RS09740)

2. 2-Isopropylmalate hydro-lyase, EC 4.2.1.33
   2-Isopropylmalate <-> H2O + 2-Isopropylmaleate  (cytosol)
   Genes: MARPI_RS09740 or MARPI_RS09745 or (MARPI_RS09740 and MARPI_RS09745)

3. (R)-2,3-Dihydroxy-3-methylpentanoate hydro-lyase, EC 4.2.1.9
   2,3-Dihydroxy-3-methylvalerate -> H2O + 3MOP  (cytosol)

4. pyruvate:2-oxobutanoate acetaldehydetransferase (decarboxylating), EC 2.2.1.6
   Pyruvate + H+ + 2-Oxobutyrate -> CO2 + 2-Aceto-2-hydroxybutanoate  (cytosol)

Subsystem: Valine, leucine and isoleucine biosynthesis